YK0002 (franciscozorrilla/melanie_screen_GEMs): Glycolysis / Gluconeogenesis
Organism: an organism or community that the file does not name
22 reactions and 36 genes.
The model file names no subsystems; reactions are grouped by the subsystem or pathway that their identifiers have in BiGG, VMH, KEGG or MetaCyc, so a group may be only a fragment of its pathway.

1. Alcohol dehydrogenase (ethanol, NADP) (ALCD2y), EC 1.1.1.1, 1.1.1.184, 1.1.1.2
   Ethanol + NADP+ <-> Acetaldehyde + H+ + NADPH  (cytosol)
   Genes: NZ_CP030105_1_1029

2. Enolase (ENO), EC 4.2.1.11
   D-Glycerate 2-phosphate <-> H2O + Phosphoenolpyruvate  (cytosol)
   Genes: NZ_CP030105_1_1308 or NZ_CP030105_1_295 or NZ_CP030105_1_852

3. Pyruvate kinase (PYK), EC 2.7.1.40
   ADP + H+ + Phosphoenolpyruvate -> ATP + Pyruvate  (cytosol)
   Genes: NZ_CP030105_1_1289

4. L-lactate dehydrogenase (LDH_L), EC 1.1.1.27
   L-Lactate + NAD+ <-> H+ + NADH + Pyruvate  (cytosol)
   Genes: NZ_CP030105_1_122 or NZ_CP030105_1_1661

5. Pyruvate dehydrogenase (PDH), EC 2.3.1.12
   CoA + NAD+ + Pyruvate -> Acetyl-CoA + CO2 + NADH  (cytosol)
   Genes: (NZ_CP030105_1_1486 and NZ_CP030105_1_1487 and NZ_CP030105_1_1488) or (NZ_CP030105_1_1486 and NZ_CP030105_1_1487 and NZ_CP030105_1_1488 and NZ_CP030105_1_1489)

6. Phosphoenolpyruvate synthase (PPS), EC 2.7.9.2
   ATP + H2O + Pyruvate -> AMP + 2 H+ + Phosphoenolpyruvate + Phosphate  (cytosol)
   Genes: NZ_CP030105_1_1301

7. Glycine-cleavage complex (GCCc), EC 1.8.1.4
   NAD+ + Dihydrolipolprotein -> H+ + NADH + Lipoylprotein  (cytosol)
   Genes: NZ_CP030105_1_1486 or NZ_CP030105_1_2929

8. PEPCK re (PEPCK_re), EC 4.1.1.32
   GTP + Oxaloacetate -> CO2 + GDP + Phosphoenolpyruvate  (cytosol)
   Genes: NZ_CP030105_1_2446

9. Phosphoglycerate mutase (PGM), EC 5.4.2.12
   D-Glycerate 2-phosphate <-> 3-Phospho-D-glycerate  (cytosol)
   Genes: NZ_CP030105_1_1500 or NZ_CP030105_1_2077 or NZ_CP030105_1_2258 or NZ_CP030105_1_386

10. Phosphoglycerate kinase (PGK), EC 2.7.2.3
   3-Phospho-D-glycerate + ATP <-> 3-Phospho-D-glyceroyl phosphate + ADP  (cytosol)
   Genes: NZ_CP030105_1_293

11. Glyceraldehyde-3-phosphate dehydrogenase (GAPD), EC 1.2.1.59
   Glyceraldehyde 3-phosphate + NAD+ + Phosphate <-> 3-Phospho-D-glyceroyl phosphate + H+ + NADH  (cytosol)
   Genes: NZ_CP030105_1_292

12. Fructose-bisphosphate aldolase (FBA), EC 4.1.2.13
   D-Fructose 1,6-bisphosphate <-> Dihydroxyacetone phosphate + Glyceraldehyde 3-phosphate  (cytosol)
   Genes: NZ_CP030105_1_2955

13. Triose-phosphate isomerase (TPI), EC 5.3.1.1
   Dihydroxyacetone phosphate <-> Glyceraldehyde 3-phosphate  (cytosol)
   Genes: NZ_CP030105_1_294

14. Glucose-6-phosphate phosphatase (G6PP), EC 3.1.3.9
   D-Glucose 6-phosphate + H2O -> D-Glucose + Phosphate  (cytosol)
   Genes: NZ_CP030105_1_12

15. Hexokinase (D-glucose:ATP) (HEX1), EC 2.7.1.2
   ATP + D-Glucose -> ADP + D-Glucose 6-phosphate + H+  (cytosol)
   Genes: NZ_CP030105_1_1790 or NZ_CP030105_1_2260 or NZ_CP030105_1_2566 or NZ_CP030105_1_950

16. Glucose-6-phosphate isomerase (PGI), EC 5.3.1.9
   D-Glucose 6-phosphate <-> D-Fructose 6-phosphate  (cytosol)
   Genes: NZ_CP030105_1_1719

17. Phosphofructokinase (PFK), EC 2.7.1.11
   ATP + D-Fructose 6-phosphate -> ADP + D-Fructose 1,6-bisphosphate + H+  (cytosol)
   Genes: NZ_CP030105_1_1290

18. 1,4-alpha-glucan branching enzyme (glycogen -> bglycogen) (GLBRAN2), EC 2.4.1.18
   Glycogen -> Branching glycogen  (cytosol)
   Genes: NZ_CP030105_1_2691

19. Glycogen phosphorylase (GLCP2), EC 2.4.1.1
   Branching glycogen + Phosphate -> D-Glucose 1-phosphate  (cytosol)
   Genes: NZ_CP030105_1_2695

20. Glucose-1-phosphate adenylyltransferase (GLGC), EC 2.7.7.27
   ATP + D-Glucose 1-phosphate + H+ -> ADPglucose + Diphosphate  (cytosol)
   Genes: NZ_CP030105_1_259 or NZ_CP030105_1_2692 or NZ_CP030105_1_2693

21. Glycogen synthase (ADPGlc) (GLCS1), EC 2.4.1.21
   ADPglucose -> ADP + Glycogen + H+  (cytosol)
   Genes: NZ_CP030105_1_1446 or NZ_CP030105_1_2694

22. Glycogen phosphorylase (GLCP)
   Glycogen + Phosphate -> D-Glucose 1-phosphate  (cytosol)
   Genes: NZ_CP030105_1_2691 or NZ_CP030105_1_2695